PlantCoreMetabolism v1.3.0 (NAMlab/PlantEd): glycolysisI, gluconeogenesis, glycolysisIV(plantcytosol), formaldehydeassimilationIII(dihydroxyacetonecycle)
Organism: an organism or community that the file does not name
6 reactions.

1. GAPOXNPHOSPHN-RXN:Glyceraldehyde 3-phosphate dehydrogenase (phosphorylating), EC 1.2.1.12
   GAP + NAD + Pi <=> 1.3 H+ + NADH + DPG  (cytoplasm)

2. GAPOXNPHOSPHN-RXN:Glyceraldehyde 3-phosphate dehydrogenase (phosphorylating), EC 1.2.1.12
   GAP + Pi + NAD <=> H+ + NADH + DPG  (plastid)

3. GAPOXNPHOSPHN-RXN:Glyceraldehyde 3-phosphate dehydrogenase (phosphorylating), EC 1.2.1.12
   GAP + NAD + Pi <=> DPG + 1.3 H+ + NADH  (cytoplasm)

4. GAPOXNPHOSPHN-RXN:Glyceraldehyde 3-phosphate dehydrogenase (phosphorylating), EC 1.2.1.12
   GAP + Pi + NAD <=> H+ + NADH + DPG  (plastid)

5. GAPOXNPHOSPHN-RXN:Glyceraldehyde 3-phosphate dehydrogenase (phosphorylating), EC 1.2.1.12
   GAP + NAD + Pi <=> DPG + 1.3 H+ + NADH  (cytoplasm)

6. GAPOXNPHOSPHN-RXN:Glyceraldehyde 3-phosphate dehydrogenase (phosphorylating), EC 1.2.1.12
   GAP + Pi + NAD <=> H+ + NADH + DPG  (plastid)